Lysine biosynthesis - Treponema pallidum subsp. pertenue SamoaD
KEGG pathway tpm00300
Organism: Treponema pallidum subsp. pertenue SamoaD (Prokaryotes > Bacteria > Spirochaetota > Treponema)
Derived from the reference map by orthology, which does not show that the pathway is active here.
Class: Metabolism > Amino acid metabolism

## Reactions
- meso-2,6-Diaminoheptanedioate => UDP-N-acetylmuramoyl-L-alanyl-gamma-D-glutamyl-meso-2,6-diaminopimelate. ATP + UDP-N-acetylmuramoyl-L-alanyl-D-glutamate + meso-2,6-Diaminoheptanedioate <=> ADP + Orthophosphate + UDP-N-acetylmuramoyl-L-alanyl-gamma-D-glutamyl-meso-2,6-diaminopimelate (R02788, EC 6.3.2.13). Catalysed by UDP-N-acetylmuramoyl-L-alanyl-D-glutamate--2,6-diaminopimelate ligase: murE (TPESAMD_0933).
- UDP-N-acetylmuramoyl-L-alanyl-gamma-D-glutamyl-meso-2,6-diaminopimelate => UDP-N-acetylmuramoyl-L-alanyl-D-glutamyl-6-carboxy-L-lysyl-D-alanyl-D-alanine. ATP + UDP-N-acetylmuramoyl-L-alanyl-gamma-D-glutamyl-meso-2,6-diaminopimelate + D-Alanyl-D-alanine <=> ADP + Orthophosphate + UDP-N-acetylmuramoyl-L-alanyl-D-glutamyl-6-carboxy-L-lysyl-D-alanyl-D-alanine (R04617, EC 6.3.2.10). Catalysed by UDP-N-acetylmuramoyl-tripeptide--D-alanyl-D-alanine ligase: murF (TPESAMD_0386).
